One subsystem of AGORA2 Staphylococcus aureus subsp aureus 21269, a genome-scale metabolic model of Staphylococcus aureus subsp aureus 21269, version 2.01: 17 reactions and 16 genes.

reaction | equation | compartment | EC | gene rule | PMID
ATP phosphoribosyltransferase | ATP + 5-Phospho-alpha-D-ribose 1-diphosphate -> Diphosphate + 1-(5-Phosphoribosyl)-ATP | cytosol | 2.4.2.17 | 904749.3.2216_1.peg or 904749.3.2217_2.peg | -
phosphoribosyl-ATP pyrophosphatase | H2O + 1-(5-Phosphoribosyl)-ATP -> H+ + Diphosphate + 1-(5-Phosphoribosyl)-AMP | cytosol | 3.6.1.31 | 904749.3.2209_5_4.peg | -
phosphoribosyl-AMP cyclohydrolase | H2O + 1-(5-Phosphoribosyl)-AMP -> 1-(5-Phosphoribosyl)-5-[(5-phosphoribosylamino)methylideneamino]imidazole-4-carboxamide | cytosol | 3.5.4.19 | 904749.3.2209_5_4.peg | -
1-(5-phosphoribosyl)-5-[(5-phosphoribosylamino)methylideneamino)imidazole-4-carboxamide isomerase | 1-(5-Phosphoribosyl)-5-[(5-phosphoribosylamino)methylideneamino]imidazole-4-carboxamide <-> 5-[(5-phospho-1-deoxyribulos-1-ylamino)methylideneamino]-1-(5-phosphoribosyl)imidazole-4-carboxamide | cytosol | 5.3.1.16 | 904749.3.2211_6.peg | -
Imidazole-glycerol-3-phosphate synthase | L-glutamine + 5-[(5-phospho-1-deoxyribulos-1-ylamino)methylideneamino]-1-(5-phosphoribosyl)imidazole-4-carboxamide -> 5-Amino-1-(5-Phospho-D-ribosyl)imidazole-4-carboxamide + D-erythro-1-(Imidazol-4-yl)glycerol 3-phosphate + L-glutamate + H+ | cytosol | 2.4.2.- | 904749.3.2212_7.peg | -
imidazoleglycerol-phosphate dehydratase | D-erythro-1-(Imidazol-4-yl)glycerol 3-phosphate -> H2O + 3-(Imidazol-4-yl)-2-oxopropyl phosphate | cytosol | 4.2.1.19 | 904749.3.2213_8.peg | -
Histidinol-phosphate aminotransferase (EC 2.6.1.9) | 2-Oxoglutarate + L-Histidinol phosphate <-> L-glutamate + 3-(Imidazol-4-yl)-2-oxopropyl phosphate | cytosol | 2.6.1.9 | 904749.3.2214_9.peg | -
histidinol-phosphatase | H2O + L-Histidinol phosphate -> L-Histidinol + phosphate | cytosol | 3.1.3.15 | - | -
histidinol dehydrogenase | H2O + L-Histidinol + 2 NAD+ -> 3 H+ + L-histidine + 2 NADH | cytosol | 1.1.1.23 | 904749.3.2215_15.peg | -
Histidase | L-histidine -> Ammonium + Urocanate | cytosol | 4.3.1.3 | SA21269_RS16265 | -
Urocanase | H2O + Urocanate -> 4-Imidazolone-5-propanoate | cytosol | 4.2.1.49 | SA21269_RS08445 | -
Imidazolonepropionase | 4-Imidazolone-5-propanoate + H2O -> N-Formimidoyl-L-glutamate + H+ | cytosol | 3.5.2.7 | SA21269_RS08440 | -
formimidoylglutamase | N-Formimidoyl-L-glutamate + H2O + H+ -> Formamide + L-glutamate | cytosol | 3.5.3.8 | SA21269_RS08460 | -
L-histidinol:NAD+ oxidoreductase | L-Histidinol + NAD+ <-> H+ + L-Histidinal + NADH | cytosol | - | SA21269_RS15405 | -
L-histidinal:NAD+ oxidoreductase | H2O + L-Histidinal + NAD+ -> 2 H+ + L-histidine + NADH | cytosol | - | SA21269_RS15405 | -
Imidazole Acetaldeyde Dehydrogenase | H2O + imidazole-4-acetaldehyde + NAD+ -> 2 H+ + imidazol-4-ylacetate + NADH | cytosol | 1.2.1.3 | SA21269_RS09795 or SA21269_RS17780 | -
iad[c] amidohydrolase | H2O + Indole-3-acetamide -> indole-3-acetate + Ammonium | cytosol | 3.5.1.4 | SA21269_RS07380 | -

Genes: 904749.3.2216_1.peg, 904749.3.2217_2.peg, SA21269_RS08460, SA21269_RS16265, 904749.3.2215_15.peg, SA21269_RS15405, 904749.3.2214_9.peg, 904749.3.2212_7.peg, 904749.3.2213_8.peg, SA21269_RS09795, SA21269_RS17780, SA21269_RS07380, SA21269_RS08440, 904749.3.2209_5_4.peg, 904749.3.2211_6.peg, SA21269_RS08445

Subsystem: Histidine metabolism